AGORA2 Enterococcus faecalis SF24396: Tyrosine metabolism
Organism: Enterococcus faecalis SF24396
5 reactions and 7 genes.

- L-dopa + proton => Carbon dioxide + Dopamine in the cytosol. 3-Hydroxy-L-Tyrosine Carboxy-Lyase (EC 4.1.1.28), encoded by 1158665.3.527.peg. MetaNetX MNXR94896.
- Nicotinamide adenine dinucleotide + Prephenate => 3-(4-hydroxyphenyl)pyruvate + Carbon dioxide + Nicotinamide adenine dinucleotide - reduced in the cytosol. prephenate dehydrogenase (EC 1.3.1.12), encoded by 1158665.3.1375_15.peg. MetaNetX MNXR4402.
- 2-Oxoglutarate + L-tyrosine <=> 3-(4-hydroxyphenyl)pyruvate + L-glutamate in the cytosol. Tyrosine Transaminase (EC 2.6.1.1, 2.6.1.5, 2.6.1.57, 2.6.1.9), encoded by 1158665.3.1510_18.peg or 1158665.3.170_21.peg or 1158665.3.1973_21.peg or 1158665.3.776_21.peg. KEGG R00734; MetaNetX MNXR105000.
- Nicotinamide adenine dinucleotide phosphate + Prephenate => 3-(4-hydroxyphenyl)pyruvate + Carbon dioxide + Nicotinamide adenine dinucleotide phosphate - reduced in the cytosol. PrephenateNADP+ oxidoreductase(decarboxylating) (EC 1.3.1.13), encoded by UMO_RS10205. MetaNetX MNXR4403.
- proton + L-tyrosine => Carbon dioxide + Tyramine in the cytosol. L-Tyrosine Carboxy-Lyase (EC 4.1.1.25, 4.1.1.28), encoded by 1158665.3.527.peg. KEGG R00736; MetaNetX MNXR104990.